One subsystem of Zea_mays_SEED_model (dengxiao01/model_contorl), a genome-scale metabolic model of Zea mays: 11 reactions.
The model file names no subsystems; reactions are grouped by the subsystem or pathway that their identifiers have in BiGG, VMH, KEGG or MetaCyc, so a group may be only a fragment of its pathway.

1. ATP thiamine diphosphotransferase, EC 2.7.6.2
   ATP + Thiamin -> AMP + TPP + H+  (cytosol_0)
   Genes: unknown gene

2. ATP thiamine diphosphate phosphotransferase, EC 2.7.4.15, 2.7.6.2
   ATP + TPP <-> ADP + Thiamin triphosphate  (cytosol_0)
   Genes: unknown gene

3. Thiamin-triphosphate phosphohydrolase, EC 3.6.1.28
   H2O + Thiamin triphosphate -> Phosphate + TPP + H+  (cytosol_0)
   Genes: unknown gene

4. thiamin monophosphate phosphohydrolase, EC 3.1.3.-, 3.1.3.100, 3.1.3.2
   Phosphate + Thiamin <-> H2O + Thiamine phosphate  (cytosol_0)
   Genes: unknown gene

5. thiamin monophosphate phosphohydrolase d0, EC 3.1.3.-, 3.1.3.100, 3.1.3.2
   Phosphate + Thiamin <-> H2O + Thiamine phosphate  (stroma_0)
   Genes: unknown gene

6. ATP:4-amino-5-hydroxymethyl-2-methylpyrimidine 5-phosphotransferase, EC 2.7.1.49
   ATP + Toxopyrimidine -> ADP + H+ + 4-Amino-5-phosphomethyl-2-methylpyrimidine  (stroma_0)
   Genes: unknown gene

7. ATP:4-amino-2-methyl-5-phosphomethylpyrimidine phosphotransferase, EC 2.7.4.7
   ATP + H+ + 4-Amino-5-phosphomethyl-2-methylpyrimidine <-> ADP + 4-Amino-2-methyl-5-diphosphomethylpyrimidine  (stroma_0)
   Genes: unknown gene

8. 2 methyl 4 amino 5 hydroxymethylpyrimidine diphosphate 4 methyl 5 2 phosphoethyl thiazole 2 methyl 4 aminopyridine 5 methenyltransferase d0, EC 2.5.1.3
   4-Methyl-5--2-phosphoethyl-thiazole + 4-Amino-2-methyl-5-diphosphomethylpyrimidine -> PPi + Thiamine phosphate  (stroma_0)
   Genes: unknown gene

9. thiC gene name d0, EC 4.1.99.17
   S-Adenosyl-L-methionine + AIR <-> Formate + L-Methionine + 2 H+ + CO + 4-Amino-5-phosphomethyl-2-methylpyrimidine + 5'-Deoxyadenosine  (stroma_0)
   Genes: unknown gene

10. ATP:4-methyl-5-(2-hydroxyethyl)-thiazole 2-phosphotransferase, EC 2.7.1.50
   ATP + 4-Methyl-5--2-hydroxyethyl-thiazole -> ADP + H+ + 4-Methyl-5--2-phosphoethyl-thiazole  (cytosol_0)
   Genes: unknown gene

11. 1-Deoxy-D-xylulose-5-phosphate pyruvate-lyase (carboxylating), EC 2.2.1.7
   Pyruvate + H+ + Glyceraldehyde3-phosphate -> CO2 + 1-deoxy-D-xylulose5-phosphate  (stroma_0)
   Genes: unknown gene

Subsystem: Thiamine metabolism